Drug metabolism - other enzymes in Thiomicrospira crunogena (strain XCL-2)
Subsystem of Path2Models BMID000000140611, a genome-scale metabolic model of Thiomicrospira crunogena (strain XCL-2). It holds 1 reaction and 1 gene.
The model assigns no subsystems; reactions are grouped by the KEGG pathway of their KEGG reaction, so a group may be only a fragment of its pathway. Arrows are two-way because the pipeline did not curate directions.

1. S-Adenosyl-L-methionine:thiopurine S-methyltransferase, EC 2.1.1.67
   H(+) + 6-methylthiopurine + S-adenosyl-L-homocysteine <=> purine-6-thiol + S-adenosyl-L-methionine  (intracellular)
   Genes: MetaCyc_GHE8_1802_MONOMER